L_lactis_310 (DriesClose/Validation-PaRMMoSaHN): ubiquinol-9 biosynthesis (prokaryotic)
Organism: an organism or community that the file does not name
4 reactions and 1 gene.

- S-Adenosyl-L-methionine + 2-Hexaprenyl-6-methoxy-1,4-benzoquinone => H+ + S-Adenosyl-homocysteine + 2-Hexaprenyl-3-methyl-6-methoxy-1,4-benzoquinone in the cytosol. rxn03391 (EC 2.1.1.201), encoded by MAHDIM_09405.
- S-Adenosyl-L-methionine + 2-Octaprenyl-6-methoxy-1,4-benzoquinone => H+ + S-Adenosyl-homocysteine + 2-Octaprenyl-3-methyl-6-methoxy-1,4-benzoquinone in the cytosol. rxn03397_c0 (EC 2.1.1.201), encoded by MAHDIM_09405.
- S-Adenosyl-L-methionine + 2-Octaprenyl-6-methoxy-1,4-benzoquinol => H+ + S-Adenosyl-homocysteine + 2-Octaprenyl3-methyl-6-methoxy- 1,4-benzoquinol in the cytosol. 2-Octaprenyl-6-methoxy-benzoquinol methylase (EC 2.1.1.201), encoded by MAHDIM_09405.
- S-Adenosyl-L-methionine + 2-Polyprenyl-6-methoxy-1,4-benzoquinone => H+ + S-Adenosyl-homocysteine + 2-Polyprenyl-3-methyl-6-methoxy-1,4-benzoquinone in the cytosol. R08774 (EC 2.1.1.201), encoded by MAHDIM_09405.